Achromobacter xylosoxidans GCA_034424905.1 (cristalzucsd/Achromobacter_xylosoxidans): Citric Acid Cycle
Organism: Achromobacter xylosoxidans
11 reactions and 23 genes.
The model file names no subsystems; reactions are grouped by the subsystem or pathway that their identifiers have in BiGG, VMH, KEGG or MetaCyc, so a group may be only a fragment of its pathway.

1. Fumarate reductase (FRD3), EC 1.3.99.1
   Fumarate + 2-Demethylmenaquinol 8 -> 2-Demethylmenaquinone 8 + Succinate  (cytoplasm)
   Genes: G_MDZ5627287__46__1 or G_MDZ5628330__46__1 or G_MDZ5628330__46__1

2. Succinyl-CoA synthetase (ADP-forming) (SUCOAS), EC 6.2.1.5
   ATP + Succinate + CoA <-> ADP + Phosphate + Succinyl-CoA  (cytoplasm)
   Genes: G_MDZ5625480__46__1 and G_MDZ5625481__46__1

3. Fumarase (FUM), EC 4.2.1.2
   Fumarate + H2O <-> L-Malate  (cytoplasm)
   Genes: G_MDZ5623783__46__1 or G_MDZ5623783__46__1 or G_MDZ5623783__46__1

4. Malate dehydrogenase (MDH), EC 1.1.1.37, 1.1.1.299
   NAD+ + L-Malate <-> H+ + Oxaloacetate + NADH  (cytoplasm)
   Genes: G_MDZ5625925__46__1 or G_MDZ5629249__46__1 or G_MDZ5628577__46__1 or G_MDZ5624173__46__1

5. Citrate synthase (CS), EC 2.3.3.16, 2.3.3.1, 2.3.3.3
   Acetyl-CoA + H2O + Oxaloacetate -> H+ + Citrate + CoA  (cytoplasm)
   Genes: G_MDZ5629256__46__1

6. Aconitase (half-reaction A, Citrate hydro-lyase) (ACONTa), EC 4.2.1.3
   Citrate <-> H2O + Cis-Aconitate  (cytoplasm)
   Genes: G_MDZ5628786__46__1 or G_MDZ5624622__46__1 or G_MDZ5628209__46__1

7. Aconitase (half-reaction B, Isocitrate hydro-lyase) (ACONTb), EC 4.2.1.3
   H2O + Cis-Aconitate <-> Isocitrate  (cytoplasm)
   Genes: G_MDZ5628786__46__1 or G_MDZ5624622__46__1 or G_MDZ5628209__46__1

8. Isocitrate dehydrogenase (NADP) (ICDHyr), EC 1.1.1.42
   NADP+ + Isocitrate <-> 2-Oxoglutarate + NADPH + CO2  (cytoplasm)
   Genes: G_MDZ5628254__46__1 or G_MDZ5623940__46__1

9. 2-Oxogluterate dehydrogenase (AKGDH), EC 1.2.1.52, 2.3.1.61, 1.8.1.4, 1.2.4.2
   2-Oxoglutarate + NAD+ + CoA -> NADH + CO2 + Succinyl-CoA  (cytoplasm)
   Genes: G_MDZ5629360__46__1 or G_MDZ5626395__46__1 or (G_MDZ5626394__46__1 and G_MDZ5628821__46__1 and G_MDZ5629848__46__1 and G_MDZ5628031__46__1 and G_MDZ5628365__46__1)

10. Malate oxidase (MOX), EC 1.1.5.4
   O2 + L-Malate -> Hydrogen peroxide + Oxaloacetate  (cytoplasm)
   Genes: G_MDZ5624988__46__1

11. Malate dehydrogenase (ubiquinone 8 as acceptor) (MDH2)
   L-Malate + Ubiquinone-8 -> Ubiquinol-8 + Oxaloacetate  (cytoplasm)
   Genes: G_MDZ5624988__46__1